Pathway: Microbial metabolism in diverse environments - Stereum hirsutum (part 1 of 2)
KEGG pathway shs01120
Organism: Stereum hirsutum (Eukaryotes > Fungi > Basidiomycetes > Agaricomycetes)
Genes are placed on KEGG's reference pathway by orthology. The organism may not use every step.
Class: Pathway map

Pentose phosphate pathway (Pentose phosphate cycle) (module M00004, complete in this genome):
1. beta-D-Glucose 6-phosphate <=> D-Glucono-1,5-lactone 6-phosphate. beta-D-Glucose 6-phosphate + NADP+ <=> D-Glucono-1,5-lactone 6-phosphate + NADPH + H+ (R02736, EC 1.1.1.363, 1.1.1.49). Catalysed by glucose-6-phosphate 1-dehydrogenase: STEHIDRAFT_146435. Alternatively: beta-D-Glucose 6-phosphate + NAD+ <=> D-Glucono-1,5-lactone 6-phosphate + NADH + H+ (R10907, EC 1.1.1.363). Catalysed by glucose-6-phosphate 1-dehydrogenase: STEHIDRAFT_146435.
2. D-Glucono-1,5-lactone 6-phosphate <=> 6-Phospho-D-gluconate. D-Glucono-1,5-lactone 6-phosphate + H2O <=> 6-Phospho-D-gluconate (R02035, EC 3.1.1.31). Catalysed by 6-phosphogluconolactonase: STEHIDRAFT_127452.
3. 6-Phospho-D-gluconate <=> D-Ribulose 5-phosphate. 6-Phospho-D-gluconate + NADP+ <=> D-Ribulose 5-phosphate + CO2 + NADPH + H+ (R01528, EC 1.1.1.44). Catalysed by 6-phosphogluconate dehydrogenase: STEHIDRAFT_133301, STEHIDRAFT_84501. Alternatively: 6-Phospho-D-gluconate + NAD+ <=> D-Ribulose 5-phosphate + CO2 + NADH + H+ (R10221, EC 1.1.1.343). Catalysed by 6-phosphogluconate dehydrogenase: STEHIDRAFT_133301, STEHIDRAFT_84501.
4. D-Ribulose 5-phosphate <=> D-Xylulose 5-phosphate (R01529, EC 5.1.3.1). Catalysed by ribulose-phosphate 3-epimerase: STEHIDRAFT_71779.
5. From the product of step 3: D-Ribulose 5-phosphate <=> D-Ribose 5-phosphate. D-Ribose 5-phosphate <=> D-Ribulose 5-phosphate (R01056, EC 5.3.1.6). Catalysed by ribose 5-phosphate isomerase A: STEHIDRAFT_133068; ribose 5-phosphate isomerase B: STEHIDRAFT_98416.
6. D-Ribose 5-phosphate + D-Xylulose 5-phosphate <=> Sedoheptulose 7-phosphate + D-Glyceraldehyde 3-phosphate. Sedoheptulose 7-phosphate + D-Glyceraldehyde 3-phosphate <=> D-Ribose 5-phosphate + D-Xylulose 5-phosphate (R01641, EC 2.2.1.1). Catalysed by transketolase: STEHIDRAFT_75260.
7. Sedoheptulose 7-phosphate + D-Glyceraldehyde 3-phosphate <=> D-Erythrose 4-phosphate + D-Fructose 6-phosphate (R08575, EC 2.2.1.2). Catalysed by transaldolase: STEHIDRAFT_167936, STEHIDRAFT_61886, STEHIDRAFT_85624.
8. D-Erythrose 4-phosphate + D-Xylulose 5-phosphate <=> D-Fructose 6-phosphate + D-Glyceraldehyde 3-phosphate. D-Fructose 6-phosphate + D-Glyceraldehyde 3-phosphate <=> D-Erythrose 4-phosphate + D-Xylulose 5-phosphate (R01067, EC 2.2.1.1). Catalysed by transketolase: STEHIDRAFT_75260.
9. D-Fructose 6-phosphate <=> alpha-D-Glucose 6-phosphate. alpha-D-Glucose 6-phosphate <=> D-Fructose 6-phosphate (R13199, EC 5.3.1.9). Catalysed by glucose-6-phosphate isomerase: STEHIDRAFT_121211.
10. alpha-D-Glucose 6-phosphate <=> beta-D-Glucose 6-phosphate (R02739, EC 5.1.3.15, 5.3.1.9). Catalysed by glucose-6-phosphate 1-epimerase: STEHIDRAFT_164946; glucose-6-phosphate isomerase: STEHIDRAFT_121211.

Formaldehyde assimilation, xylulose monophosphate pathway (module M00344, complete in this genome):
1. Formaldehyde <=> Glycerone. D-Xylulose 5-phosphate + Formaldehyde <=> D-Glyceraldehyde 3-phosphate + Glycerone (R01440, EC 2.2.1.3). Catalysed by dihydroxyacetone synthase: STEHIDRAFT_149842.
2. Glycerone <=> Glycerone phosphate. ATP + Glycerone <=> ADP + Glycerone phosphate (R01011, EC 2.7.1.29). Catalysed by triose/dihydroxyacetone kinase / FAD-AMP lyase (cyclizing): STEHIDRAFT_137393, STEHIDRAFT_139617, STEHIDRAFT_58915.
3. Glycerone phosphate <=> D-Fructose 1,6-bisphosphate. D-Fructose 1,6-bisphosphate <=> Glycerone phosphate + D-Glyceraldehyde 3-phosphate (R01068, EC 4.1.2.13). Catalysed by fructose-bisphosphate aldolase, class I: STEHIDRAFT_58340; fructose-bisphosphate aldolase, class II: STEHIDRAFT_131721, STEHIDRAFT_168130.
4. D-Fructose 1,6-bisphosphate <=> D-Fructose 6-phosphate. D-Fructose 1,6-bisphosphate + H2O <=> D-Fructose 6-phosphate + Orthophosphate (R00762, EC 3.1.3.11). Catalysed by fructose-1,6-bisphosphatase I: STEHIDRAFT_74486.

Assimilatory sulfate reduction, sulfate => H2S (module M00176, complete in this genome):
1. Sulfate <=> Adenylyl sulfate. ATP + Sulfate <=> Diphosphate + Adenylyl sulfate (R00529, EC 2.7.7.4). Catalysed by sulfate adenylyltransferase: STEHIDRAFT_125504.
2. Adenylyl sulfate <=> 3'-Phosphoadenylyl sulfate. ATP + Adenylyl sulfate <=> ADP + 3'-Phosphoadenylyl sulfate (R00509, EC 2.7.1.25). Catalysed by adenylylsulfate kinase: STEHIDRAFT_64195.
3. 3'-Phosphoadenylyl sulfate <=> Sulfite. Thioredoxin + 3'-Phosphoadenylyl sulfate <=> Thioredoxin disulfide + Sulfite + Adenosine 3',5'-bisphosphate (R02021, EC 1.8.4.8). Catalysed by phosphoadenosine phosphosulfate reductase: STEHIDRAFT_68093.
4. Sulfite <=> Hydrogen sulfide. Hydrogen sulfide + 3 NADP+ + 3 H2O <=> Sulfite + 3 NADPH + 3 H+ (R00858, EC 1.8.1.2). Catalysed by sulfite reductase (NADPH) flavoprotein alpha-component: STEHIDRAFT_95101; sulfite reductase (NADPH) hemoprotein beta-component: STEHIDRAFT_126055.

Assimilatory nitrate reduction, nitrate => ammonia (module M00531, complete in this genome):
1. Nitrate <=> Nitrite. Nitrite + NAD+ + H2O <=> Nitrate + NADH + H+ (R00794, EC 1.7.1.1, 1.7.1.2). Catalysed by nitrate reductase (NAD(P)H): STEHIDRAFT_134312. Alternatively: Nitrite + NADP+ + H2O <=> Nitrate + NADPH + H+ (R00796, EC 1.7.1.2, 1.7.1.3). Catalysed by nitrate reductase (NAD(P)H): STEHIDRAFT_134312.
2. Nitrite <=> Ammonia. Ammonia + 3 NAD+ + 2 H2O <=> Nitrite + 3 NADH + 3 H+ (R00787, EC 1.7.1.4). Catalysed by nitrite reductase (NAD(P)H): STEHIDRAFT_171639. Alternatively: Ammonia + 3 NADP+ + 2 H2O <=> Nitrite + 3 NADPH + 3 H+ (R00789, EC 1.7.1.4). Catalysed by nitrite reductase (NAD(P)H): STEHIDRAFT_171639.

Reductive pentose phosphate cycle (Calvin cycle) (module M00165, partly present):
1. CO2 + D-Ribulose 1,5-bisphosphate <=> 3-Phospho-D-glycerate. Reaction R00024. No gene is listed for this step.
2. 3-Phospho-D-glycerate <=> 3-Phospho-D-glyceroyl phosphate. ATP + 3-Phospho-D-glycerate <=> ADP + 3-Phospho-D-glyceroyl phosphate (R01512, EC 2.7.2.3). Catalysed by phosphoglycerate kinase: STEHIDRAFT_52104.
3. 3-Phospho-D-glyceroyl phosphate <=> D-Glyceraldehyde 3-phosphate. D-Glyceraldehyde 3-phosphate + Orthophosphate + NAD+ <=> 3-Phospho-D-glyceroyl phosphate + NADH + H+ (R01061, EC 1.2.1.12). Catalysed by glyceraldehyde 3-phosphate dehydrogenase (phosphorylating): STEHIDRAFT_105784.
4. D-Glyceraldehyde 3-phosphate <=> Glycerone phosphate (R01015, EC 5.3.1.1). Catalysed by triosephosphate isomerase (TIM): STEHIDRAFT_100653.
5. D-Glyceraldehyde 3-phosphate + Glycerone phosphate <=> D-Fructose 1,6-bisphosphate. Reaction R01068 (STEHIDRAFT_58340, STEHIDRAFT_131721, STEHIDRAFT_168130), as in step 3 of module M00344.
6. D-Fructose 1,6-bisphosphate <=> D-Fructose 6-phosphate. Reaction R00762 (STEHIDRAFT_74486), as in step 4 of module M00344.
7. D-Fructose 6-phosphate + D-Glyceraldehyde 3-phosphate <=> D-Erythrose 4-phosphate + D-Xylulose 5-phosphate. Reaction R01067 (STEHIDRAFT_75260), as in step 8 of module M00004.
8. D-Erythrose 4-phosphate + Glycerone phosphate <=> Sedoheptulose 1,7-bisphosphate. Sedoheptulose 1,7-bisphosphate <=> Glycerone phosphate + D-Erythrose 4-phosphate (R01829, EC 4.1.2.13). Catalysed by fructose-bisphosphate aldolase, class I: STEHIDRAFT_58340; fructose-bisphosphate aldolase, class II: STEHIDRAFT_131721, STEHIDRAFT_168130.
9. From the product of step 7: D-Erythrose 4-phosphate + D-Fructose 6-phosphate <=> Sedoheptulose 7-phosphate + D-Glyceraldehyde 3-phosphate. Reaction R08575 (STEHIDRAFT_167936, STEHIDRAFT_61886, STEHIDRAFT_85624), as in step 7 of module M00004.
10. From the product of step 8: Sedoheptulose 1,7-bisphosphate <=> Sedoheptulose 7-phosphate. Reaction R01845. No gene is listed for this step.
11. Sedoheptulose 7-phosphate + D-Glyceraldehyde 3-phosphate <=> D-Ribose 5-phosphate + D-Xylulose 5-phosphate. Reaction R01641 (STEHIDRAFT_75260), as in step 6 of module M00004.
12. D-Ribose 5-phosphate <=> D-Ribulose 5-phosphate. Reaction R01056 (STEHIDRAFT_133068, STEHIDRAFT_98416), as in step 5 of module M00004.
13. From the product of step 11: D-Xylulose 5-phosphate <=> D-Ribulose 5-phosphate. Reaction R01529 (STEHIDRAFT_71779), as in step 4 of module M00004.
14. D-Ribulose 5-phosphate <=> D-Ribulose 1,5-bisphosphate. Reaction R01523. No gene is listed for this step.

C4-dicarboxylic acid cycle, phosphoenolpyruvate carboxykinase type (module M00170, partly present):
1. Phosphoenolpyruvate <=> Oxaloacetate. Reaction R00345. No gene is listed for this step.
2. Oxaloacetate <=> L-Aspartate. L-Aspartate + 2-Oxoglutarate <=> Oxaloacetate + L-Glutamate (R00355, EC 2.6.1.1). Catalysed by aspartate aminotransferase, cytoplasmic: STEHIDRAFT_166411; aspartate aminotransferase, mitochondrial: STEHIDRAFT_88821.
3. L-Aspartate <=> Oxaloacetate. Reaction R00355 (STEHIDRAFT_166411, STEHIDRAFT_88821), as in step 2 of module M00170.
4. Oxaloacetate <=> Phosphoenolpyruvate. ATP + Oxaloacetate <=> ADP + Phosphoenolpyruvate + CO2 (R00341, EC 4.1.1.49). Catalysed by phosphoenolpyruvate carboxykinase (ATP): STEHIDRAFT_141321.

Further reactions:
  Acetyl-CoA <=> Malonyl-CoA. ATP + Acetyl-CoA + HCO3- <=> ADP + Orthophosphate + Malonyl-CoA (R00742, EC 6.4.1.2). Catalysed by acetyl-CoA carboxylase / biotin carboxylase 1: STEHIDRAFT_168529.
  3-Hydroxypropionyl-CoA <=> Propenoyl-CoA. 3-Hydroxypropionyl-CoA <=> Propenoyl-CoA + H2O (R03045, EC 4.2.1.17). Catalysed by enoyl-CoA hydratase: STEHIDRAFT_135564.
  Succinate <=> Fumarate. Quinone + Succinate <=> Hydroquinone + Fumarate (R02164, EC 1.3.5.1). Catalysed by succinate dehydrogenase (ubiquinone) flavoprotein subunit: STEHIDRAFT_93217; succinate dehydrogenase (ubiquinone) iron-sulfur subunit: STEHIDRAFT_123376; succinate dehydrogenase (ubiquinone) cytochrome b560 subunit: STEHIDRAFT_144312; succinate dehydrogenase (ubiquinone) membrane anchor subunit: STEHIDRAFT_60709.
  Fumarate <=> (S)-Malate. (S)-Malate <=> Fumarate + H2O (R01082, EC 4.2.1.2). Catalysed by fumarate hydratase, class II: STEHIDRAFT_117634.
  Crotonoyl-CoA <=> (S)-3-Hydroxybutanoyl-CoA. (S)-3-Hydroxybutanoyl-CoA <=> Crotonoyl-CoA + H2O (R03026, EC 4.2.1.17). Catalysed by enoyl-CoA hydratase: STEHIDRAFT_135564.
  Acetoacetyl-CoA <=> Acetyl-CoA. 2 Acetyl-CoA <=> CoA + Acetoacetyl-CoA (R00238, EC 2.3.1.9). Catalysed by acetyl-CoA C-acetyltransferase: STEHIDRAFT_120469.
  Pyruvate <=> Oxaloacetate. ATP + Pyruvate + HCO3- <=> ADP + Orthophosphate + Oxaloacetate (R00344, EC 6.4.1.1). Catalysed by pyruvate carboxylase: STEHIDRAFT_105623.
  Oxaloacetate <=> (S)-Malate. (S)-Malate + NAD+ <=> Oxaloacetate + NADH + H+ (R00342, EC 1.1.1.37). Catalysed by malate dehydrogenase: STEHIDRAFT_61502, STEHIDRAFT_80780.
  2-Oxoglutarate <=> Isocitrate. Isocitrate + NADP+ <=> 2-Oxoglutarate + CO2 + NADPH + H+ (R00267, EC 1.1.1.42). Catalysed by isocitrate dehydrogenase: STEHIDRAFT_121051.
  Isocitrate <=> cis-Aconitate. Isocitrate <=> cis-Aconitate + H2O (R01900, EC 4.2.1.3). Catalysed by aconitate hydratase: STEHIDRAFT_68582.
  cis-Aconitate <=> Citrate. Citrate <=> cis-Aconitate + H2O (R01325, EC 4.2.1.3). Catalysed by aconitate hydratase: STEHIDRAFT_68582.
  Citrate <=> Acetyl-CoA. ATP + Citrate + CoA <=> ADP + Orthophosphate + Acetyl-CoA + Oxaloacetate (R00352, EC 2.3.3.8). Catalysed by ATP citrate (pro-S)-lyase: STEHIDRAFT_168362.
  2-Oxoglutarate + Acetyl-CoA <=> (R)-2-Hydroxybutane-1,2,4-tricarboxylate. Acetyl-CoA + H2O + 2-Oxoglutarate <=> (R)-2-Hydroxybutane-1,2,4-tricarboxylate + CoA (R00271, EC 2.3.3.14). Catalysed by homocitrate synthase: STEHIDRAFT_90937.
  (R)-2-Hydroxybutane-1,2,4-tricarboxylate <=> (Z)-But-1-ene-1,2,4-tricarboxylate. (R)-2-Hydroxybutane-1,2,4-tricarboxylate <=> (Z)-But-1-ene-1,2,4-tricarboxylate + H2O (R03444, EC 4.2.1.-). Catalysed by homoaconitase: STEHIDRAFT_62965.
  (Z)-But-1-ene-1,2,4-tricarboxylate <=> Homoisocitrate. Homoisocitrate <=> (Z)-But-1-ene-1,2,4-tricarboxylate + H2O (R04371, EC 4.2.1.36). Catalysed by homoaconitate hydratase: STEHIDRAFT_72757.
  Homoisocitrate <=> 2-Oxoadipate. Homoisocitrate + NAD+ <=> 2-Oxoadipate + CO2 + NADH + H+ (R01934, EC 1.1.1.87). Catalysed by homoisocitrate dehydrogenase: STEHIDRAFT_77028.
  Oxaloacetate + Acetyl-CoA <=> Citrate. Citrate + CoA <=> Acetyl-CoA + H2O + Oxaloacetate (R00351, EC 2.3.3.1, 2.3.3.5). Catalysed by citrate synthase: STEHIDRAFT_127912, STEHIDRAFT_166375, STEHIDRAFT_72555.
  Isocitrate <=> Oxalosuccinate. Isocitrate + NADP+ <=> Oxalosuccinate + NADPH + H+ (R01899, EC 1.1.1.42). Catalysed by isocitrate dehydrogenase: STEHIDRAFT_121051.
  Oxalosuccinate <=> 2-Oxoglutarate. Oxalosuccinate <=> 2-Oxoglutarate + CO2 (R00268, EC 1.1.1.42). Catalysed by isocitrate dehydrogenase: STEHIDRAFT_121051.
  2-Oxoglutarate <=> L-Glutamate. L-Glutamate + NADP+ + H2O <=> 2-Oxoglutarate + Ammonia + NADPH + H+ (R00248, EC 1.4.1.4). Catalysed by glutamate dehydrogenase (NADP+): STEHIDRAFT_103310.
  5-Oxopentanoate <=> Glutarate. 5-Oxopentanoate + NAD+ + H2O <=> Glutarate + NADH + H+ (R02401, EC 1.2.1.20). Catalysed by succinate-semialdehyde dehydrogenase / glutarate-semialdehyde dehydrogenase: STEHIDRAFT_95494.
  Glutaryl-CoA <=> Crotonoyl-CoA. Glutaryl-CoA + Electron-transferring flavoprotein <=> Crotonoyl-CoA + Reduced electron-transferring flavoprotein + CO2 (R02488, EC 1.3.8.6). Catalysed by glutaryl-CoA dehydrogenase: STEHIDRAFT_104893.
  Glycine <=> L-Serine. 5,10-Methylenetetrahydrofolate + Glycine + H2O <=> Tetrahydrofolate + L-Serine (R00945, EC 2.1.2.1). Catalysed by glycine hydroxymethyltransferase: STEHIDRAFT_171606.
  L-Serine <=> Hydroxypyruvate. L-Serine + Glyoxylate <=> Hydroxypyruvate + Glycine (R00588, EC 2.6.1.45). Catalysed by alanine-glyoxylate transaminase / serine-glyoxylate transaminase / serine-pyruvate transaminase: STEHIDRAFT_126002.
  Hydroxypyruvate <=> D-Glycerate. D-Glycerate + NAD+ <=> Hydroxypyruvate + NADH + H+ (R01388, EC 1.1.1.26, 1.1.1.81). Catalysed by glyoxylate reductase: STEHIDRAFT_122939, STEHIDRAFT_99998; glyoxylate/hydroxypyruvate reductase: STEHIDRAFT_161329, STEHIDRAFT_85329.
  2-Phospho-D-glycerate <=> Phosphoenolpyruvate. 2-Phospho-D-glycerate <=> Phosphoenolpyruvate + H2O (R00658, EC 4.2.1.11). Catalysed by enolase 1/2/3: STEHIDRAFT_133208.
  5-Carboxy-2-pentenoyl-CoA <=> (3S)-3-Hydroxyadipyl-CoA. 5-Carboxy-2-pentenoyl-CoA + H2O <=> (3S)-3-Hydroxyadipyl-CoA (R06942, EC 4.2.1.17). Catalysed by enoyl-CoA hydratase: STEHIDRAFT_135564.
  (3S)-3-Hydroxyadipyl-CoA <=> 3-Oxoadipyl-CoA. (3S)-3-Hydroxyadipyl-CoA + NAD+ <=> 3-Oxoadipyl-CoA + NADH + H+ (R06941, EC 1.1.1.157). Catalysed by 3-hydroxybutyryl-CoA dehydrogenase: STEHIDRAFT_142638.
  Pyruvate <=> L-Alanine. L-Alanine + 2-Oxoglutarate <=> Pyruvate + L-Glutamate (R00258, EC 2.6.1.2). Catalysed by alanine transaminase: STEHIDRAFT_55874.
  Acetate <=> Acetyl phosphate. ATP + Acetate <=> ADP + Acetyl phosphate (R00315, EC 2.7.2.1). Catalysed by acetate kinase: STEHIDRAFT_127899.
  Acetate <=> Acetyl-CoA. ATP + Acetate + CoA <=> AMP + Diphosphate + Acetyl-CoA (R00235, EC 6.2.1.1). Catalysed by acetyl-CoA synthetase: STEHIDRAFT_78016.
  Formate + Tetrahydrofolate <=> 10-Formyltetrahydrofolate. Tetrahydrofolate + Formate + ATP <=> ADP + Orthophosphate + 10-Formyltetrahydrofolate (R00943, EC 6.3.4.3). Catalysed by methylenetetrahydrofolate dehydrogenase (NADP+) / methenyltetrahydrofolate cyclohydrolase / formyltetrahydrofolate synthetase: STEHIDRAFT_119085.
  10-Formyltetrahydrofolate <=> 5,10-Methenyltetrahydrofolate. 5,10-Methenyltetrahydrofolate + H2O <=> 10-Formyltetrahydrofolate + H+ (R01655, EC 3.5.4.9). Catalysed by methylenetetrahydrofolate dehydrogenase (NADP+) / methenyltetrahydrofolate cyclohydrolase / formyltetrahydrofolate synthetase: STEHIDRAFT_119085.
  5,10-Methenyltetrahydrofolate <=> 5,10-Methylenetetrahydrofolate. 5,10-Methylenetetrahydrofolate + NADP+ <=> 5,10-Methenyltetrahydrofolate + NADPH (R01220, EC 1.5.1.5). Catalysed by methylenetetrahydrofolate dehydrogenase (NADP+) / methenyltetrahydrofolate cyclohydrolase / formyltetrahydrofolate synthetase: STEHIDRAFT_119085.
  (2R)-3-Sulfolactate <=> 3-Sulfopyruvate. (2R)-3-Sulfolactate + NAD+ <=> 3-Sulfopyruvate + NADH + H+ (R07136, EC 1.1.1.37). Catalysed by malate dehydrogenase: STEHIDRAFT_61502, STEHIDRAFT_80780.
  D-Galactonate <=> 2-Dehydro-3-deoxy-D-galactonate. D-Galactonate <=> 2-Dehydro-3-deoxy-D-galactonate + H2O (R03033, EC 4.2.1.6). Catalysed by galactonate dehydratase: STEHIDRAFT_93865.
  L-Aspartate <=> 4-Phospho-L-aspartate. ATP + L-Aspartate <=> ADP + 4-Phospho-L-aspartate (R00480, EC 2.7.2.4). Catalysed by aspartate kinase: STEHIDRAFT_124818.
  4-Phospho-L-aspartate <=> L-Aspartate 4-semialdehyde. L-Aspartate 4-semialdehyde + Orthophosphate + NADP+ <=> 4-Phospho-L-aspartate + NADPH + H+ (R02291, EC 1.2.1.11). Catalysed by aspartate-semialdehyde dehydrogenase: STEHIDRAFT_94575.
  3-Oxopropanoate <=> Acetyl-CoA. 3-Oxopropanoate + CoA + NAD+ <=> Acetyl-CoA + CO2 + NADH + H+ (R00705, EC 1.2.1.18, 1.2.1.27). Catalysed by malonate-semialdehyde dehydrogenase (acetylating) / methylmalonate-semialdehyde dehydrogenase: STEHIDRAFT_117229.
  3-Oxopropanoate <=> Acetyl-CoA. 3-Oxopropanoate + CoA + NADP+ <=> Acetyl-CoA + CO2 + NADPH + H+ (R00706, EC 1.2.1.18). Catalysed by malonate-semialdehyde dehydrogenase (acetylating) / methylmalonate-semialdehyde dehydrogenase: STEHIDRAFT_117229.
  D-Fructose 6-phosphate <=> D-Fructose 1,6-bisphosphate. ATP + D-Fructose 6-phosphate <=> ADP + D-Fructose 1,6-bisphosphate (R00756, EC 2.7.1.11). Catalysed by 6-phosphofructokinase 1: STEHIDRAFT_49352.
  (S)-Malate <=> Pyruvate + CO2. (S)-Malate + NADP+ <=> Pyruvate + CO2 + NADPH + H+ (R00216, EC 1.1.1.40). Catalysed by malate dehydrogenase (oxaloacetate-decarboxylating)(NADP+): STEHIDRAFT_66625, STEHIDRAFT_71047.
  2-Methylcitrate <=> (Z)-But-2-ene-1,2,3-tricarboxylate. 2-Methylcitrate <=> (Z)-But-2-ene-1,2,3-tricarboxylate + H2O (R04424, EC 4.2.1.79). Catalysed by 2-methylcitrate dehydratase: STEHIDRAFT_102563.
  D-Galacturonate <=> L-Galactonate. L-Galactonate + NADP+ <=> D-Galacturonate + NADPH + H+ (R07676, EC 1.1.1.-). Catalysed by D-galacturonate reductase: STEHIDRAFT_164907.
  Acetaldehyde <=> Acetate. Acetaldehyde + NAD+ + H2O <=> Acetate + NADH + H+ (R00710, EC 1.2.1.3). Catalysed by aldehyde dehydrogenase (NAD+): STEHIDRAFT_103192, STEHIDRAFT_119720, STEHIDRAFT_123352, STEHIDRAFT_133507, STEHIDRAFT_143336, STEHIDRAFT_151090, STEHIDRAFT_164213, STEHIDRAFT_171478, STEHIDRAFT_88388, STEHIDRAFT_95865; aldehyde dehydrogenase family 7 member A1: STEHIDRAFT_120958.
  Ethylene oxide <=> Ethylene glycol. Ethylene oxide + H2O <=> Ethylene glycol (R05842, EC 3.3.2.10). Catalysed by soluble epoxide hydrolase / lipid-phosphate phosphatase: STEHIDRAFT_106361, STEHIDRAFT_122857, STEHIDRAFT_61089, STEHIDRAFT_80676, STEHIDRAFT_81610.
  Glycolate <=> Glyoxylate. Glycolate + NADP+ <=> Glyoxylate + NADPH + H+ (R00465, EC 1.1.1.79). Catalysed by glyoxylate/hydroxypyruvate reductase: STEHIDRAFT_161329, STEHIDRAFT_85329.
  Glycolate <=> Glyoxylate. Glycolate + NAD+ <=> Glyoxylate + NADH + H+ (R00717, EC 1.1.1.26). Catalysed by glyoxylate reductase: STEHIDRAFT_122939, STEHIDRAFT_99998.
  3-Hydroxypropanoate <=> 3-Oxopropanoate. 3-Hydroxypropanoate + NAD+ <=> 3-Oxopropanoate + NADH + H+ (R01608, EC 1.1.1.59). Catalysed by 3-hydroxyisobutyrate/3-hydroxypropionate dehydrogenase: STEHIDRAFT_59594.
  Succinate <=> Succinyl-CoA. ITP + Succinate + CoA <=> IDP + Orthophosphate + Succinyl-CoA (R00727, EC 6.2.1.4). Catalysed by succinyl-CoA synthetase alpha subunit: STEHIDRAFT_143915; succinyl-CoA synthetase beta subunit: STEHIDRAFT_144091.
  (S)-Malate <=> Glyoxylate. (S)-Malate + CoA <=> Acetyl-CoA + H2O + Glyoxylate (R00472, EC 2.3.3.9). Catalysed by malate synthase: STEHIDRAFT_149177.
  Pyruvate <=> Phosphoenolpyruvate. ATP + Pyruvate <=> ADP + Phosphoenolpyruvate (R00200, EC 2.7.1.40). Catalysed by pyruvate kinase: STEHIDRAFT_90006.
  Pyruvate <=> Acetyl-CoA. Pyruvate + CoA + NAD+ <=> Acetyl-CoA + CO2 + NADH + H+ (R00209, EC 1.2.1.104). Catalysed by pyruvate dehydrogenase E1 component subunit alpha: STEHIDRAFT_91950; pyruvate dehydrogenase E1 component subunit beta: STEHIDRAFT_54086; dihydrolipoyl dehydrogenase: STEHIDRAFT_87609.
  Pyruvate + Succinate semialdehyde <=> 2,4-Dihydroxyhept-2-enedioate. Succinate semialdehyde + Pyruvate <=> 2,4-Dihydroxyhept-2-enedioate (R01647, EC 4.1.2.52). Catalysed by 4-hydroxy-2-oxoheptanedioate aldolase: STEHIDRAFT_101122, STEHIDRAFT_87986, STEHIDRAFT_96921.
  Succinate semialdehyde <=> Succinate. Succinate semialdehyde + NAD+ + H2O <=> Succinate + NADH + H+ (R00713, EC 1.2.1.16). Catalysed by succinate-semialdehyde dehydrogenase / glutarate-semialdehyde dehydrogenase: STEHIDRAFT_95494.
  Succinate semialdehyde <=> Succinate. Succinate semialdehyde + NADP+ + H2O <=> Succinate + NADPH + H+ (R00714, EC 1.2.1.16, 1.2.1.79). Catalysed by succinate-semialdehyde dehydrogenase / glutarate-semialdehyde dehydrogenase: STEHIDRAFT_95494.
  (S)-3-Hydroxybutanoyl-CoA <=> Acetoacetyl-CoA. (S)-3-Hydroxybutanoyl-CoA + NADP+ <=> Acetoacetyl-CoA + NADPH + H+ (R01976, EC 1.1.1.157). Catalysed by 3-hydroxybutyryl-CoA dehydrogenase: STEHIDRAFT_142638.
